Alanine, aspartate and glutamate metabolism - Brucella canis HSK A52141
KEGG pathway bsk00250
Organism: Brucella canis HSK A52141 (Prokaryotes > Bacteria > Alphaproteobacteria > Brucella)
Projected from a reference pathway through KEGG orthologs, so not all of it need apply to this organism.
Class: Metabolism > Amino acid metabolism

GABA (gamma-Aminobutyrate) shunt (module M00027, complete in this genome)
1. L-Glutamate => 4-Aminobutanoate. L-Glutamate <=> 4-Aminobutanoate + CO2 (R00261, EC 4.1.1.15). Catalysed by glutamate decarboxylase: BCA52141_II0717.
2. 4-Aminobutanoate <=> Succinate semialdehyde. 4-Aminobutanoate + Pyruvate <=> Succinate semialdehyde + L-Alanine (R10178, EC 2.6.1.96). Catalysed by 4-aminobutyrate---pyruvate transaminase: BCA52141_I1382.
3. Succinate semialdehyde => Succinate. Succinate semialdehyde + NAD+ + H2O <=> Succinate + NADH + H+ (R00713, EC 1.2.1.16). Catalysed by succinate-semialdehyde dehydrogenase / glutarate-semialdehyde dehydrogenase: BCA52141_I2567, BCA52141_II0635, BCA52141_II1460. Alternatively: Succinate semialdehyde + NADP+ + H2O <=> Succinate + NADPH + H+ (R00714, EC 1.2.1.16, 1.2.1.79). Catalysed by succinate-semialdehyde dehydrogenase / glutarate-semialdehyde dehydrogenase: BCA52141_I2567, BCA52141_II0635, BCA52141_II1460.

Further reactions
* L-Glutamate <=> Ammonia + 2-Oxoglutarate. L-Glutamate + NAD+ + H2O <=> 2-Oxoglutarate + Ammonia + NADH + H+ (R00243, EC 1.4.1.2). Catalysed by glutamate dehydrogenase: BCA52141_I2290.
* L-Glutamate <=> Ammonia + 2-Oxoglutarate. L-Glutamate + NADP+ + H2O <=> 2-Oxoglutarate + Ammonia + NADPH + H+ (R00248, EC 1.4.1.13, 1.4.1.4). Catalysed by glutamate dehydrogenase (NADP+): BCA52141_I1324; glutamate synthase (NADPH) large chain: BCA52141_II1160; glutamate synthase (NADPH) small chain: BCA52141_II1158.
* L-Glutamine + 2-Oxoglutarate => L-Glutamate. 2 L-Glutamate + NADP+ <=> L-Glutamine + 2-Oxoglutarate + NADPH + H+ (R00114, EC 1.4.1.13). Catalysed by glutamate synthase (NADPH) large chain: BCA52141_II1160; glutamate synthase (NADPH) small chain: BCA52141_II1158.
* L-Glutamate => L-Glutamine. ATP + L-Glutamate + Ammonia <=> ADP + Orthophosphate + L-Glutamine (R00253, EC 6.3.1.2). Catalysed by glutamine synthetase: BCA52141_I0125, BCA52141_II0117, BCA52141_II0173.
* L-Glutamine => Ammonia + L-Glutamate. L-Glutamine + H2O <=> L-Glutamate + Ammonia (R00256, EC 3.5.1.2, 6.3.5.5). Catalysed by glutaminase: BCA52141_II0713; carbamoyl-phosphate synthase large subunit: BCA52141_I2805; carbamoyl-phosphate synthase small subunit: BCA52141_I2812; phosphoribosylformylglycinamidine synthase subunit PurQ / glutaminase: BCA52141_I0382.
* L-Glutamine => Carbamoyl phosphate. 2 ATP + L-Glutamine + HCO3- + H2O <=> 2 ADP + Orthophosphate + L-Glutamate + Carbamoyl phosphate (R00575, EC 6.3.5.5). Catalysed by carbamoyl-phosphate synthase large subunit: BCA52141_I2805; carbamoyl-phosphate synthase small subunit: BCA52141_I2812.
* L-Glutamine => D-Glucosamine 6-phosphate. L-Glutamine + D-Fructose 6-phosphate <=> L-Glutamate + D-Glucosamine 6-phosphate (R00768, EC 2.6.1.16). Catalysed by glutamine---fructose-6-phosphate transaminase (isomerizing): BCA52141_II0350, BCA52141_II1737.
* L-Glutamine => 5-Phosphoribosylamine. 5-Phosphoribosylamine + Diphosphate + L-Glutamate <=> L-Glutamine + 5-Phospho-alpha-D-ribose 1-diphosphate + H2O (R01072, EC 2.4.2.14). Catalysed by amidophosphoribosyltransferase: BCA52141_I0978.
* (S)-1-Pyrroline-5-carboxylate <=> L-Glutamate. (S)-1-Pyrroline-5-carboxylate + NAD+ + 2 H2O <=> L-Glutamate + NADH + H+ (R00707, EC 1.2.1.88). Catalysed by RHH-type transcriptional regulator, proline utilization regulon repressor / proline dehydrogenase / delta 1-pyrroline-5-carboxylate dehydrogenase: BCA52141_II0191.
* (S)-1-Pyrroline-5-carboxylate <=> L-Glutamate. (S)-1-Pyrroline-5-carboxylate + NADP+ + 2 H2O <=> L-Glutamate + NADPH + H+ (R00708, EC 1.2.1.88). Catalysed by RHH-type transcriptional regulator, proline utilization regulon repressor / proline dehydrogenase / delta 1-pyrroline-5-carboxylate dehydrogenase: BCA52141_II0191.
* L-Aspartate <=> Oxaloacetate. L-Aspartate + 2-Oxoglutarate <=> Oxaloacetate + L-Glutamate (R00355, EC 2.6.1.1). Catalysed by aspartate aminotransferase: BCA52141_I2793.
* L-Asparagine => L-Aspartate. L-Asparagine + H2O <=> L-Aspartate + Ammonia (R00485, EC 3.5.1.1). Catalysed by L-asparaginase: BCA52141_I2070, BCA52141_I2072.
* L-Aspartate => Fumarate. L-Aspartate <=> Fumarate + Ammonia (R00490, EC 4.3.1.1). Catalysed by aspartate ammonia-lyase: BCA52141_I2075.
* L-Aspartate => N6-(1,2-Dicarboxyethyl)-AMP. GTP + IMP + L-Aspartate <=> GDP + Orthophosphate + N6-(1,2-Dicarboxyethyl)-AMP (R01135, EC 6.3.4.4). Catalysed by adenylosuccinate synthase: BCA52141_I2508.
* N6-(1,2-Dicarboxyethyl)-AMP => Fumarate. N6-(1,2-Dicarboxyethyl)-AMP <=> Fumarate + AMP (R01083, EC 4.3.2.2). Catalysed by adenylosuccinate lyase: BCA52141_I0369.
* L-Aspartate => N-Carbamoyl-L-aspartate. Carbamoyl phosphate + L-Aspartate <=> Orthophosphate + N-Carbamoyl-L-aspartate (R01397, EC 2.1.3.2). Catalysed by aspartate carbamoyltransferase catalytic subunit: BCA52141_II0320.
* L-Aspartate => N-(L-Arginino)succinate. ATP + L-Citrulline + L-Aspartate <=> AMP + Diphosphate + N-(L-Arginino)succinate (R01954, EC 6.3.4.5). Catalysed by argininosuccinate synthase: BCA52141_I1582.
* N-(L-Arginino)succinate => Fumarate. N-(L-Arginino)succinate <=> Fumarate + L-Arginine (R01086, EC 4.3.2.1). Catalysed by argininosuccinate lyase: BCA52141_I2039.

Modules complete in this genome
* GABA (gamma-Aminobutyrate) shunt (M00027)
